One subsystem of 546269.21 (emmamglass/ProbioticsAndWomensHealth), a genome-scale metabolic model of Filifactor alocis ATCC 35896: 9 reactions and 7 genes.
The model file names no subsystems; reactions are grouped by the subsystem or pathway that their identifiers have in BiGG, VMH, KEGG or MetaCyc, so a group may be only a fragment of its pathway.
The model names genes by KEGG entries, such as grc:GI584_06245. These are probably homologs, not this organism's own genes.

reaction | equation | compartment | EC | gene rule | PMID
N-Acetyl-D-glucosamine-6-phosphate amidohydrolase | N-Acetyl-D-glucosamine 6-phosphate + H2O <=> Acetate + D-Glucosamine phosphate | cytosol | 3.5.1.25 | grc:GI584_06245 | -
Phosphoglucosamine Mutase | D-Glucosamine phosphate <=> D-Glucosamine1-phosphate | cytosol | 5.4.2.10 | faa:HMPREF0389_00368 | -
Glucosamine-1-Phosphate N-Acetyltransferase | Acetyl-CoA + D-Glucosamine1-phosphate => CoA + H+ + N-Acetyl-D-glucosamine1-phosphate | cytosol | 2.3.1.157 | faa:HMPREF0389_00577 | -
Udp-N-Acetylglucosamine Diphosphorylase | N-Acetyl-D-glucosamine1-phosphate + UTP <=> PPi + UDP-N-acetylglucosamine | cytosol | 2.7.7.23 | faa:HMPREF0389_00577 | -
UDP-N-acetyl-D-glucosamine 2-epimerase | UDP-N-acetylglucosamine <=> UDP-N-acetyl-D-mannosamine | cytosol | 5.1.3.14 | faa:HMPREF0389_01507 | -
Phosphoenolpyruvate:Udp-N-Acetyl-D-Glucosamine 1-Carboxyvinyl-Transferase | UDP-N-acetylglucosamine + Phosphoenolpyruvate => UDP-N-acetylglucosamine enolpyruvate + Phosphate | cytosol | 2.5.1.7 | faa:HMPREF0389_00075 | -
UDP-N-acetylmuramate:NADP+ oxidoreductase | UDP-MurNAc + NADP <=> UDP-N-acetylglucosamine enolpyruvate + NADPH + H+ | cytosol | 1.1.1.158, 1.3.1.98 | faa:HMPREF0389_01258 | -
UDP-N-acetylmuramate:NADP+ oxidoreductase | UDP-MurNAc + NAD <=> NADH + H+ + UDP-N-acetylglucosamine enolpyruvate | cytosol | 1.1.1.158, 1.3.1.98 | faa:HMPREF0389_01258 | -
chitobiose N-acetylglucosaminohydrolase | Chitobiose + H2O <=> 2 N-Acetyl-beta-D-glucosamine | cytosol | 3.2.1.52 | hhd:HBHAL_2473 | -

Genes: grc:GI584_06245, faa:HMPREF0389_00368, faa:HMPREF0389_01258, faa:HMPREF0389_01507, faa:HMPREF0389_00577, hhd:HBHAL_2473, faa:HMPREF0389_00075

Subsystem: Amino sugar and nucleotide sugar metabolism